Path2Models BMID000000141796: Aminobenzoate degradation
Organism: Desulfococcus oleovorans (strain DSM 6200 / Hxd3)
3 reactions and 22 genes.
The model assigns no subsystems; reactions are grouped by the KEGG pathway of their KEGG reaction, so a group may be only a fragment of its pathway. Arrows are two-way because the pipeline did not curate directions.

1. (S)-3-Hydroxybutanoyl-CoA hydro-lyase (MNXR1863_i), EC 4.2.1.-, 4.2.1.116, 4.2.1.17, 4.2.1.55
   H2O + crotonoyl-CoA(4-) <=> (S)-3-hydroxybutanoyl-CoA(4-)  (intracellular)
   Genes: Dole_1456 or Dole_2555 or MetaCyc_GHF3_171_MONOMER or MetaCyc_GHF3_681_MONOMER or MetaCyc_GHF3_918_MONOMER or MetaCyc_GHF3_1106_MONOMER or MetaCyc_GHF3_1479_MONOMER or MetaCyc_GHF3_1626_MONOMER or MetaCyc_GHF3_1665_MONOMER or MetaCyc_GHF3_1984_MONOMER or MetaCyc_GHF3_2209_MONOMER or MetaCyc_GHF3_2282_MONOMER or MetaCyc_GHF3_2399_MONOMER or MetaCyc_GHF3_2562_MONOMER or MetaCyc_GHF3_2592_MONOMER or MetaCyc_GHF3_2908_MONOMER or MetaCyc_GHF3_3170_MONOMER or MetaCyc_GHF3_3281_MONOMER

2. Benzoyl phosphate phosphohydrolase (MNXR59251_i), EC 3.6.1.7
   H2O + Benzoyl phosphate <=> 2 H(+) + benzoate + phosphate  (intracellular)
   Genes: Dole_1716

3. Acylamide aminohydrolase (MNXR9831_i), EC 3.5.1.13, 3.5.1.4, 3.5.5.1
   H2O + benzamide <=> NH4(+) + benzoate  (intracellular)
   Genes: Dole_0166 or Dole_1076 or Dole_2535

Genes: Dole_1456, Dole_2555, MetaCyc_GHF3_171_MONOMER, MetaCyc_GHF3_681_MONOMER, MetaCyc_GHF3_918_MONOMER, MetaCyc_GHF3_1106_MONOMER, MetaCyc_GHF3_1479_MONOMER, MetaCyc_GHF3_1626_MONOMER, MetaCyc_GHF3_1665_MONOMER, MetaCyc_GHF3_1984_MONOMER, MetaCyc_GHF3_2209_MONOMER, MetaCyc_GHF3_2282_MONOMER, MetaCyc_GHF3_2399_MONOMER, MetaCyc_GHF3_2562_MONOMER, MetaCyc_GHF3_2592_MONOMER, MetaCyc_GHF3_2908_MONOMER, MetaCyc_GHF3_3170_MONOMER, MetaCyc_GHF3_3281_MONOMER, Dole_1716, Dole_0166, Dole_1076, Dole_2535